Transport, extracellular in Prevotella timonensis 4401737 = DSM 22865 = JCM 15640
Subsystem of AGORA 1.03 Prevotella timonensis 4401737 = DSM 22865 = JCM 15640, a genome-scale metabolic model of Prevotella timonensis 4401737 = DSM 22865 = JCM 15640. It holds 95 reactions and 31 genes.

reaction | equation | compartment | EC | gene rule | PMID
meso-2,6-Diaminoheptanedioate transport via proton symport, reversible | meso-2,6-Diaminoheptanedioate [extracellular space] + H+ [extracellular space] ⇌ meso-2,6-Diaminoheptanedioate [cytosol] + H+ [cytosol] | several | - | - | -
2-Demethylmenaquinone 8 uptake via ABC transporter | 2-Demethylmenaquinone 8 [extracellular space] + ATP [cytosol] + H2O [cytosol] → 2-Demethylmenaquinone 8 [cytosol] + ADP [cytosol] + H+ [cytosol] + phosphate [cytosol] | several | - | - | -
2-Oxobutanoate transport via proton symport, reversible | 2-Oxobutanoate [extracellular space] + H+ [extracellular space] ⇌ 2-Oxobutanoate [cytosol] + H+ [cytosol] | several | - | - | -
4-aminobenzoic acid transport via proton symport | 4-Aminobenzoate [extracellular space] + H+ [extracellular space] → 4-Aminobenzoate [cytosol] + H+ [cytosol] | several | - | - | -
4-Hydroxybenzoate transport via proton symport | 4-hydroxybenzoate [extracellular space] + H+ [extracellular space] ⇌ 4-hydroxybenzoate [cytosol] + H+ [cytosol] | several | - | - | -
Acetaldehyde Reversible Transport | acetaldehyde [extracellular space] ⇌ acetaldehyde [cytosol] | several | - | - | -
Acetate Reversible Transport via Proton Symport | acetate [extracellular space] + H+ [extracellular space] ⇌ acetate [cytosol] + H+ [cytosol] | several | - | - | -
adenine transport in via proton symport, reversible | Adenine [extracellular space] + H+ [extracellular space] ⇌ Adenine [cytosol] + H+ [cytosol] | several | - | - | -
Adenosine Transport Cnt3 | Adenosine [extracellular space] + H+ [extracellular space] ⇌ Adenosine [cytosol] + H+ [cytosol] | several | - | g.207241.CDS.2254 | -
Adenosylcobalamin transport via ABC system | Adenosylcobalamin [extracellular space] + ATP [cytosol] + H2O [cytosol] → Adenosylcobalamin [cytosol] + ADP [cytosol] + H+ [cytosol] + phosphate [cytosol] | several | - | unknown gene and g.207241.CDS.1409 and g.207241.CDS.1558 | -
L-Alanine Reversible Transport via Proton Symport | L-alanine [extracellular space] + H+ [extracellular space] ⇌ L-alanine [cytosol] + H+ [cytosol] | several | - | - | -
AMP transport in via proton symport, irreversible | AMP [extracellular space] + H+ [extracellular space] → AMP [cytosol] + H+ [cytosol] | several | - | - | -
L arginine transport in via proton symport | L-argininium(1+) [extracellular space] + H+ [extracellular space] → L-argininium(1+) [cytosol] + H+ [cytosol] | several | - | unknown gene | -
L-asparagine reversible transport via proton symport | L-asparagine [extracellular space] + H+ [extracellular space] ⇌ L-asparagine [cytosol] + H+ [cytosol] | several | - | - | -
L-aspartate reversible transport via proton symport | L-aspartate(1-) [extracellular space] + H+ [extracellular space] ⇌ L-aspartate(1-) [cytosol] + H+ [cytosol] | several | - | - | -
Calcium transport via proton antiport, irreversible | calcium(2+) [extracellular space] + H+ [cytosol] → calcium(2+) [cytosol] + H+ [extracellular space] | several | - | unknown gene | -
Cob(1)alamin transport via ABC system | ATP [cytosol] + Cob(I)alamin [extracellular space] + H2O [cytosol] → ADP [cytosol] + Cob(I)alamin [cytosol] + H+ [cytosol] + phosphate [cytosol] | several | 3.6.3.33 | g.207241.CDS.1360 and g.207241.CDS.1409 and unknown gene and g.207241.CDS.1558 | -
Cob(II)alamin transport via ABC system | ATP [cytosol] + Cob(II)alamin [extracellular space] + H2O [cytosol] → ADP [cytosol] + Cob(II)alamin [cytosol] + H+ [cytosol] + phosphate [cytosol] | several | - | unknown gene and g.207241.CDS.1409 and g.207241.CDS.1558 | -
cadmium transport out via ABC system | ATP [cytosol] + Cadmium [cytosol] + H2O [cytosol] → ADP [cytosol] + Cadmium [extracellular space] + H+ [cytosol] + phosphate [cytosol] | several | 3.6.3.3, 3.6.3.46 | g.207241.CDS.1673 or g.207241.CDS.2550 or g.207241.CDS.1117 | -
chorismate transport in/out via proton symport | chorismate [extracellular space] + H+ [extracellular space] ⇌ chorismate [cytosol] + H+ [cytosol] | several | - | - | -
Chitobiose transport via ABC system | ATP [cytosol] + N,N-diacetylchitobiose [extracellular space] + H2O [cytosol] → ADP [cytosol] + N,N-diacetylchitobiose [cytosol] + H+ [cytosol] + phosphate [cytosol] | several | - | - | -
CO2 Transporter via Diffusion | CO2 [extracellular space] ⇌ CO2 [cytosol] | several | - | unknown gene | -
chromate transport out via proton antiport | chromate [cytosol] + H+ [extracellular space] ⇌ chromate [extracellular space] + H+ [cytosol] | several | - | g.207241.CDS.1487 or g.207241.CDS.1843 | -
cytosine transport in via proton symport | cytosine [extracellular space] + H+ [extracellular space] → cytosine [cytosol] + H+ [cytosol] | several | - | - | -
L-cysteine reversible transport via proton symport | L-cysteine [extracellular space] + H+ [extracellular space] ⇌ L-cysteine [cytosol] + H+ [cytosol] | several | - | - | -
Cytidine Transport in via Proton Symport, Reversible | Cytidine [extracellular space] + H+ [extracellular space] ⇌ Cytidine [cytosol] + H+ [cytosol] | several | - | g.207241.CDS.2254 | -
Cobalt transport via ABC system | ATP [cytosol] + Co2+ [extracellular space] + H2O [cytosol] → ADP [cytosol] + Co2+ [cytosol] + H+ [cytosol] + phosphate [cytosol] | several | - | - | -
deoxyadenosine transport in via proton symport reversible | 2-deoxyadenosine [extracellular space] + H+ [extracellular space] ⇌ 2-deoxyadenosine [cytosol] + H+ [cytosol] | several | - | unknown gene and g.207241.CDS.2254 | -
deoxycytidine transport in via proton symport reversible | Deoxycytidine [extracellular space] + H+ [extracellular space] ⇌ Deoxycytidine [cytosol] + H+ [cytosol] | several | - | g.207241.CDS.2254 | -
deoxyguanosine transport in via proton symport | Deoxyguanosine [extracellular space] + H+ [extracellular space] → Deoxyguanosine [cytosol] + H+ [cytosol] | several | - | g.207241.CDS.2254 | -
deoxyinosine transport in via proton symport | Deoxyinosine [extracellular space] + H+ [extracellular space] → Deoxyinosine [cytosol] + H+ [cytosol] | several | - | g.207241.CDS.2254 | -
deoxyuridine transport in via proton symport | Deoxyuridine [extracellular space] + H+ [extracellular space] → Deoxyuridine [cytosol] + H+ [cytosol] | several | - | g.207241.CDS.2254 | -
iron (II) transport via ABC system | ATP [cytosol] + Fe2+ [extracellular space] + H2O [cytosol] → ADP [cytosol] + Fe2+ [cytosol] + H+ [cytosol] + phosphate [cytosol] | several | - | g.207241.CDS.1262 | -
iron (III) transport via ABC system | ATP [cytosol] + Fe3+ [extracellular space] + H2O [cytosol] → ADP [cytosol] + Fe3+ [cytosol] + H+ [cytosol] + phosphate [cytosol] | several | 3.6.3.30 | unknown gene | -
Folate transport via proton simport | Folate [extracellular space] + H+ [extracellular space] ⇌ Folate [cytosol] + H+ [cytosol] | several | - | unknown gene | -
formate transport via diffusion | Formate [extracellular space] ⇌ Formate [cytosol] | several | - | - | -
Glycoaldehydye reversible transport | glycolaldehyde [extracellular space] ⇌ glycolaldehyde [cytosol] | several | - | - | -
D-glucose transport via ABC system | ATP [cytosol] + D-glucose [extracellular space] + H2O [cytosol] → ADP [cytosol] + D-glucose [cytosol] + H+ [cytosol] + phosphate [cytosol] | several | 3.6.3.17 | - | -
L-glutamine reversible transport via proton symport | L-glutamine [extracellular space] + H+ [extracellular space] ⇌ L-glutamine [cytosol] + H+ [cytosol] | several | - | - | -
Glycine Reversible Transport via Proton Symport | Glycine [extracellular space] + H+ [extracellular space] ⇌ Glycine [cytosol] + H+ [cytosol] | several | - | - | -
Guanosine Transport in via Proton Symport Reversible | Guanosine [extracellular space] + H+ [extracellular space] ⇌ Guanosine [cytosol] + H+ [cytosol] | several | - | g.207241.CDS.2254 | -
oxidized glutathione irreversible uniport | Oxidized glutathione [extracellular space] → Oxidized glutathione [cytosol] | several | - | unknown gene | -
Transport of Guanine | Guanine [extracellular space] ⇌ Guanine [cytosol] | several | - | - | -
guanine transport in via proton symport | Guanine [extracellular space] + H+ [extracellular space] → Guanine [cytosol] + H+ [cytosol] | several | - | - | -
H2O Transport via Diffusion | H2O [extracellular space] ⇌ H2O [cytosol] | several | - | unknown gene | -
Heme transport via ABC system | ATP [cytosol] + H2O [cytosol] + Protoheme [extracellular space] → ADP [cytosol] + H+ [cytosol] + Protoheme [cytosol] + phosphate [cytosol] | several | 3.6.3.41 | unknown gene | -
Mercury (Hg+2) ABC transporter | ATP [cytosol] + H2O [cytosol] + Hg2+ [cytosol] → ADP [cytosol] + H+ [cytosol] + Hg2+ [extracellular space] + phosphate [cytosol] | several | - | g.207241.CDS.1673 or g.207241.CDS.2550 or g.207241.CDS.1117 | -
L-histidine reversible transport via proton symport | H+ [extracellular space] + L-histidine [extracellular space] ⇌ H+ [cytosol] + L-histidine [cytosol] | several | - | - | -
Hypoxanthine transport irreversible | Hypoxanthine [extracellular space] → Hypoxanthine [cytosol] | several | - | g.207241.CDS.575 | -
L-isoleucine reversible transport via proton symport | H+ [extracellular space] + L-isoleucine [extracellular space] ⇌ H+ [cytosol] + L-isoleucine [cytosol] | several | - | unknown gene | -
Inosine Transport in via Proton Symport, Reversible | H+ [extracellular space] + Inosine [extracellular space] ⇌ H+ [cytosol] + Inosine [cytosol] | several | - | g.207241.CDS.2254 | -
lactose transport via ABC system (import) | ATP [cytosol] + H2O [cytosol] + Lactose [extracellular space] → ADP [cytosol] + H+ [cytosol] + Lactose [cytosol] + phosphate [cytosol] | several | - | - | -
L-leucine reversible transport via proton symport | H+ [extracellular space] + L-leucine [extracellular space] ⇌ H+ [cytosol] + L-leucine [cytosol] | several | - | - | -
L-lysine transport out via proton antiport reversible | H+ [extracellular space] + L-lysinium(1+) [cytosol] ⇌ H+ [cytosol] + L-lysinium(1+) [extracellular space] | several | - | g.207241.CDS.1210 | -
maltose transport via ABC system | ATP [cytosol] + H2O [cytosol] + Maltose [extracellular space] → ADP [cytosol] + H+ [cytosol] + Maltose [cytosol] + phosphate [cytosol] | several | 3.6.3.19 | - | -
L-methionine-S-oxide reductase, reversible | L-Methionine Sulfoxide + Reduced thioredoxin ⇌ H2O + L-methionine + Oxidized thioredoxin | cytosol | - | g.207241.CDS.2721 | -
L-methionine reversible transport via proton symport | H+ [extracellular space] + L-methionine [extracellular space] ⇌ H+ [cytosol] + L-methionine [cytosol] | several | - | - | -
magnesium transport via ABC system | ATP [cytosol] + H2O [cytosol] + magnesium [extracellular space] → ADP [cytosol] + H+ [cytosol] + magnesium [cytosol] + phosphate [cytosol] | several | 3.6.3.2 | unknown gene | -
Menaquinone Secretion/ Uptake (Menaquinone 8) | Menaquinone 8 [cytosol] ⇌ Menaquinone 8 [extracellular space] | several | - | - | -
manganese transport in via proton symport | H+ [extracellular space] + Mn2+ [extracellular space] → H+ [cytosol] + Mn2+ [cytosol] | several | - | unknown gene | -
Nicotinic acid transport by proton symport reversible | H+ [cytosol] + Nicotinate [cytosol] ⇌ H+ [extracellular space] + Nicotinate [extracellular space] | several | - | - | -
Sodium Proton Antiporter (H:Na Is 1:1) | H+ [extracellular space] + Sodium [cytosol] ⇌ H+ [cytosol] + Sodium [extracellular space] | several | - | g.207241.CDS.1134 or g.207241.CDS.546 or (g.207241.CDS.546 and unknown gene) | -
Transport of Ammonium ion | Ammonium [extracellular space] ⇌ Ammonium [cytosol] | several | - | - | -
O2 Transport (Diffusion) | O2 [extracellular space] ⇌ O2 [cytosol] | several | - | unknown gene | -
Fatty Acid Transport via Diffusion | octadecenoate (n-C18:1) [extracellular space] ⇌ octadecenoate (n-C18:1) [cytosol] | several | - | - | -
orntithine reversible transport in via proton symport | H+ [extracellular space] + Ornithine [extracellular space] ⇌ H+ [cytosol] + Ornithine [cytosol] | several | - | - | -
Lead (Pb+2) ABC transporter | ATP [cytosol] + H2O [cytosol] + Lead [cytosol] → ADP [cytosol] + H+ [cytosol] + Lead [extracellular space] + phosphate [cytosol] | several | - | g.207241.CDS.1673 or g.207241.CDS.2550 or g.207241.CDS.1117 | -
L-phenylalanine reversible transport via proton symport | H+ [extracellular space] + L-phenylalanine [extracellular space] ⇌ H+ [cytosol] + L-phenylalanine [cytosol] | several | - | - | -
phosphate transport via ABC system | ATP [cytosol] + H2O [cytosol] + phosphate [extracellular space] → ADP [cytosol] + H+ [cytosol] + 2 phosphate [cytosol] | several | 3.6.3.27 | unknown genes and g.207241.CDS.1183 | -
Transport of Orthophosphate | H+ [extracellular space] + phosphate [extracellular space] ⇌ H+ [cytosol] + phosphate [cytosol] | several | - | g.207241.CDS.2595 | -
PIt7ir | 3 Sodium [extracellular space] + phosphate [extracellular space] → 3 Sodium [cytosol] + phosphate [cytosol] | several | - | g.207241.CDS.1175 | -
Pantothenate transport via ECF transporter | ATP [cytosol] + H2O [cytosol] + (R)-Pantothenate [extracellular space] → ADP [cytosol] + H+ [cytosol] + phosphate [cytosol] + (R)-Pantothenate [cytosol] | several | - | - | -
Diphosphate export via proton symport | H+ [cytosol] + Diphosphate [cytosol] → H+ [extracellular space] + Diphosphate [extracellular space] | several | - | g.207241.CDS.2595 | -
L-Proline Reversible Transport via Proton Symport | H+ [extracellular space] + L-proline [extracellular space] ⇌ H+ [cytosol] + L-proline [cytosol] | several | - | - | -
Ubiquinone-8 uptake via ABC transporter | ATP [cytosol] + H2O [cytosol] + Ubiquinone-8 [extracellular space] → ADP [cytosol] + H+ [cytosol] + phosphate [cytosol] + Ubiquinone-8 [cytosol] | several | - | - | -
L-serine reversible transport via proton symport | H+ [extracellular space] + L-serine [extracellular space] ⇌ H+ [cytosol] + L-serine [cytosol] | several | - | - | -
Siroheme transport via ABC system | ATP [cytosol] + H2O [cytosol] + Siroheme [extracellular space] → ADP [cytosol] + H+ [cytosol] + phosphate [cytosol] + Siroheme [cytosol] | several | - | - | -
sulfate transport in via proton symport | H+ [extracellular space] + sulfate [extracellular space] ⇌ H+ [cytosol] + sulfate [cytosol] | several | - | unknown gene | -
spermidine transport via ABC system | ATP [cytosol] + H2O [cytosol] + Spermidine [extracellular space] → ADP [cytosol] + H+ [cytosol] + phosphate [cytosol] + Spermidine [cytosol] | several | 3.6.3.31 | unknown gene | -
succinate transport via proton symport | H+ [extracellular space] + Succinate [extracellular space] ⇌ H+ [cytosol] + Succinate [cytosol] | several | - | - | -
Thymidine Transport in via Proton Symport Reversible | H+ [extracellular space] + Thymidine [extracellular space] ⇌ H+ [cytosol] + Thymidine [cytosol] | several | - | g.207241.CDS.2254 | -
Thiamine Transport in via Proton Antiport | H+ [cytosol] + Thiamin [extracellular space] ⇌ H+ [extracellular space] + Thiamin [cytosol] | several | - | unknown gene | -
L-threonine reversible transport via proton symport | H+ [extracellular space] + L-threonine [extracellular space] ⇌ H+ [cytosol] + L-threonine [cytosol] | several | - | - | -
L-tryptophan reversible transport via proton symport | H+ [extracellular space] + L-tryptophan [extracellular space] ⇌ H+ [cytosol] + L-tryptophan [cytosol] | several | - | unknown gene | -
uracil transport in via proton symport | H+ [extracellular space] + uracil [extracellular space] → H+ [cytosol] + uracil [cytosol] | several | - | g.207241.CDS.1465 | -
Urea Transport via Facilitate Diffusion | Urea [extracellular space] ⇌ Urea [cytosol] | several | - | g.207241.CDS.589 | -
Uridine Transport in via Proton Symport Reversible | H+ [extracellular space] + Uridine [extracellular space] ⇌ H+ [cytosol] + Uridine [cytosol] | several | - | g.207241.CDS.2254 | -
L-valine reversible transport via proton symport | H+ [extracellular space] + L-valine [extracellular space] ⇌ H+ [cytosol] + L-valine [cytosol] | several | - | unknown gene | -
xanthine transport in via proton symport | H+ [extracellular space] + Xanthine [extracellular space] → H+ [cytosol] + Xanthine [cytosol] | several | - | g.207241.CDS.1633 | -
zinc transport via ABC system | ATP [cytosol] + H2O [cytosol] + Zinc [extracellular space] → ADP [cytosol] + H+ [cytosol] + phosphate [cytosol] + Zinc [cytosol] | several | 3.6.3.5 | g.207241.CDS.857 and g.207241.CDS.339 and g.207241.CDS.693 | -
Major Facilitator(MFS) TCDB:2.A.1.14.6 | Chloride [extracellular space] ⇌ Chloride [cytosol] | several | - | g.207241.CDS.162 | -
Copper transport via ABC system | ATP [cytosol] + Cu2+ [extracellular space] + H2O [cytosol] → ADP [cytosol] + Cu2+ [cytosol] + H+ [cytosol] + phosphate [cytosol] | several | 3.6.3.4 | g.207241.CDS.1117 or g.207241.CDS.2550 or g.207241.CDS.1673 | -
Copper export via ATPase | ATP [cytosol] + Cu2+ [cytosol] + H2O [cytosol] → ADP [cytosol] + Cu2+ [extracellular space] + H+ [cytosol] + phosphate [cytosol] | several | 3.6.3, 3.6.3.4 | g.207241.CDS.1117 or g.207241.CDS.2550 or g.207241.CDS.1673 | -
H+/K+ Gastric/Non-Gastric P-ATPase And ABC ATPase | ATP [cytosol] + H2O [cytosol] + potassium [extracellular space] → ADP [cytosol] + H+ [extracellular space] + potassium [cytosol] + phosphate [cytosol] | several | 3.6.3.10, 3.6.3.12 | g.207241.CDS.969 or g.207241.CDS.1904 or g.207241.CDS.1104 | -
potassium proton antiporter | H+ [extracellular space] + potassium [cytosol] ⇌ H+ [cytosol] + potassium [extracellular space] | several | - | (g.207241.CDS.1420 or g.207241.CDS.117) or g.207241.CDS.401 | -

Genes: g.207241.CDS.2254, g.207241.CDS.1409, g.207241.CDS.1558, g.207241.CDS.1360, g.207241.CDS.1673, g.207241.CDS.2550, g.207241.CDS.1117, g.207241.CDS.1487, g.207241.CDS.1843, g.207241.CDS.1262, g.207241.CDS.969, g.207241.CDS.1904, g.207241.CDS.1104, g.207241.CDS.575, g.207241.CDS.1420, g.207241.CDS.117, g.207241.CDS.401, g.207241.CDS.1210, g.207241.CDS.2721, g.207241.CDS.1134, g.207241.CDS.546, g.207241.CDS.1183, g.207241.CDS.2595, g.207241.CDS.1175, g.207241.CDS.1465, g.207241.CDS.589, g.207241.CDS.1633, g.207241.CDS.857, g.207241.CDS.339, g.207241.CDS.693, g.207241.CDS.162